Cardiolipin Biosynthesis CL(10:0/i-14:0/a-15:0/a-15:0) (SMP0181197, PW182889)

Organism: Homo sapiens
Category: Metabolite Pathway / Metabolic

Reactions among these elements
1. Dihydroxyacetone phosphate + NADH => Glycerol 3-phosphate + NAD; catalysed by Glycerol-3-phosphate dehydrogenase [NAD(+)], cytoplasmic (GPD1)
2. Decanoyl-CoA + Glycerol 3-phosphate => Coenzyme A + LysoPA(10:0/0:0); catalysed by Glycerol-3-phosphate acyltransferase (GPAM), glycerol-3-phosphate acyltransferase
3. LysoPA(10:0/0:0) + Isotetradecanoyl-CoA => Coenzyme A + PA(10:0/i-14:0); catalysed by 1-Acyl-sn-glycerol-3-phosphate acyltransferase epsilon

Proteins
Glycerol-3-phosphate dehydrogenase [NAD(+)], cytoplasmic (GPD1, P21695); 1-Acyl-sn-glycerol-3-phosphate acyltransferase epsilon (AGPAT5, Q9NUQ2); Phosphatidate cytidylyltransferase 2 (CDS2, O95674); CDP-diacylglycerol--glycerol-3-phosphate 3-phosphatidyltransferase, mitochondrial (PGS1, Q32NB8); Phosphatidylglycerophosphatase and protein-tyrosine phosphatase 1 (PTPMT1, Q8WUK0); Cardiolipin synthase (CRLS1, Q9UJA2); Glycerol-3-phosphate acyltransferase

Genes in the diagram
GPAM

Metabolites
CDP-DG(a-15:0/a-15:0); Coenzyme A; Cytidine monophosphate; Cytidine triphosphate; Decanoyl-CoA; Dihydroxyacetone phosphate; Glycerol 3-phosphate; Hydrogen Ion; Isotetradecanoyl-CoA; LysoPA(10:0/0:0); NAD; NADH; PA(10:0/i-14:0); PG(16:0/16:0); Phosphate; Pyrophosphate; Water

Summary
Cardiolipin (CL) is an important component of the inner mitochondrial membrane where it constitutes about 20% of the total lipid composition. It is essential for the optimal function of numerous enzymes that are involved in mitochondrial energy metabolism (Wikipedia). Cardiolipin biosynthesis occurs mainly in the mitochondria, but there also exists an alternative synthesis route for CDP-diacylglycerol that takes place in the endoplasmic reticulum. This second route may supplement this pathway. All membrane-localized enzymes are coloured dark green in the image. First, dihydroxyacetone phosphate (or glycerone phosphate) from glycolysis is used by the cytosolic enzyme glycerol-3-phosphate dehydrogenase [NAD(+)] to synthesize sn-glycerol 3-phosphate. Second, the mitochondrial outer membrane enzyme glycerol-3-phosphate acyltransferase esterifies an acyl-group to the sn-1 position of sn-glycerol 3-phosphate to form 1-acyl-sn-glycerol 3-phosphate (lysophosphatidic acid or LPA). Third, the enzyme 1-acyl-sn-glycerol-3-phosphate acyltransferase converts LPA into phosphatidic acid (PA or 1,2-diacyl-sn-glycerol 3-phosphate) by esterifying an acyl-group to the sn-2 position of the glycerol backbone. PA is then transferred to the inner mitochondrial membrane to continue cardiolipin synthesis. Fourth, magnesium-dependent phosphatidate cytidylyltransferase catalyzes the conversion of PA into CDP-diacylglycerol. Fifth, CDP-diacylglycerol--glycerol-3-phosphate 3-phosphatidyltransferase synthesizes phosphatidylglycerophosphate (PGP). Sixth, phosphatidylglycerophosphatase and protein-tyrosine phosphatase dephosphorylates PGP to form phosphatidylglycerol (PG). Last, cardiolipin synthase catalyzes the synthesis of cardiolipin by transferring a phosphatidyl group from a second CDP-diacylglycerol to PG. It requires a divalent metal cation cofactor.

References
PMID 16678169, PMID 21173190, PMID 22409430, PMID 18238778, PMID 16460752, PMID 24549054, PMID 7772607, PMID 14702039, PMID 17974005